A KEGG organism pathway
Organism: Salinarchaeum sp. IM2453 (Prokaryotes > Archaea > Methanobacteriota > Salinarchaeum)
Genes are placed on KEGG's reference pathway by orthology. The organism may not use every step.

Reaction sequence 1
1) Pyruvate => (R)-2-Methylmalate. Acetyl-CoA + Pyruvate + H2O <=> (R)-2-Methylmalate + CoA (R07399, EC 2.3.3.21). Catalysed by (R)-citramalate synthase: K0C01_06560.
2) (R)-2-Methylmalate <=> 2-Methylmaleate. (R)-2-Methylmalate <=> 2-Methylmaleate + H2O (R03896, EC 4.2.1.35). Catalysed by 3-isopropylmalate/(R)-2-methylmalate dehydratase large subunit: leuC (K0C01_03535), K0C01_08565; 3-isopropylmalate/(R)-2-methylmalate dehydratase small subunit: K0C01_03530, K0C01_08570.
3) 2-Methylmaleate <=> D-erythro-3-Methylmalate. 2-Methylmaleate + H2O <=> D-erythro-3-Methylmalate (R03898, EC 4.2.1.35). Catalysed by 3-isopropylmalate/(R)-2-methylmalate dehydratase large subunit: leuC, K0C01_08565; 3-isopropylmalate/(R)-2-methylmalate dehydratase small subunit: K0C01_03530, K0C01_08570.
4) D-erythro-3-Methylmalate <=> 2-Oxobutanoate. 2-Oxobutanoate + CO2 + NADH + H+ <=> D-erythro-3-Methylmalate + NAD+ (R00994, EC 1.1.1.85). Catalysed by 3-isopropylmalate dehydrogenase: K0C01_03500.

Further reactions
Pyruvate => (S)-2-Acetolactate. (S)-2-Acetolactate + CO2 <=> 2 Pyruvate (R00226, EC 2.2.1.6). Catalysed by acetolactate synthase I/II/III large subunit: K0C01_03505, ilvB (K0C01_03550); acetolactate synthase I/III small subunit: ilvN (K0C01_03545).
Itaconate <=> Itaconyl-CoA. ATP + Itaconate + CoA <=> ADP + Orthophosphate + Itaconyl-CoA (R02404, EC 6.2.1.5). Catalysed by succinyl-CoA synthetase alpha subunit: sucD (K0C01_09035); succinyl-CoA synthetase beta subunit: sucC (K0C01_09030).

Name of this pathway: C5-Branched dibasic acid metabolism - Salinarchaeum sp. IM2453
KEGG pathway saim00660
Class: Metabolism > Carbohydrate metabolism

Modules complete in this genome
Isoleucine biosynthesis, pyruvate => 2-oxobutanoate (M00535)
